Citrate cycle (TCA cycle) in an organism or community that the file does not name
Subsystem of 2015_03_02_model (marichards/methanococcus), a genome-scale metabolic model of an organism or community that the file does not name. It holds 4 reactions and 7 genes.
The model file names no subsystems; reactions are grouped by the subsystem or pathway that their identifiers have in BiGG, VMH, KEGG or MetaCyc, so a group may be only a fragment of its pathway.

reaction | equation | compartment | EC | gene rule | PMID
rxn00285_c0: Succinate:CoA ligase (ADP-forming) | CoA + Succinate + ATP <-> Phosphate + ADP + Succinyl-CoA | cytosol | 6.2.1.4, 6.2.1.5 | mmp1105 and mmp0955 | -
rxn00250_c0: Pyruvate:carbon-dioxide ligase (ADP-forming) | ATP + H2CO3 + Pyruvate -> H + Phosphate + Oxaloacetate + ADP | cytosol | 6.4.1.1 | mmp0340 and mmp0341 | -
rxn00248_c0: (S)-malate:NAD+ oxidoreductase | H + Oxaloacetate + NADH -> L-Malate + NAD | cytosol | 1.1.1.37 | mmp0645 | -
rxn00799_c0: (S)-Malate hydro-lyase | L-Malate <-> Fumarate + H2O | cytosol | 4.2.1.2 | mmp0130 or mmp1548 | -

Genes: mmp0645, mmp0130, mmp1548, mmp1105, mmp0955, mmp0340, mmp0341